Glycerophospholipid Metabolism in an organism or community that the file does not name (part 1 of 2)
Subsystem of iLF82_1304 (pascalaldo/bigg_models_data), a genome-scale metabolic model of an organism or community that the file does not name. It holds 246 reactions and 24 genes.

- Phosphate + H+ + Dodecanoyl-ACP (n-C12:0ACP) -> acyl carrier protein + Dodecanoly-phosphate (n-C12:0) in the cytosol. acyl-(acyl carrier protein):phosphate acyltransferase (C12:0), encoded by LF82_0021 and LF82_1673.
- Dodecanoly-phosphate (n-C12:0) + Glycerol 3-phosphate -> Phosphate + H+ + 1-dodecanoyl-sn-glycerol 3-phosphate in the cytosol. acyl-phosphate:glycerol-3-phosphate acyltransferase (C12:0), encoded by LF82_3217.
- 1-dodecanoyl-sn-glycerol 3-phosphate + Dodecanoyl-ACP (n-C12:0ACP) -> acyl carrier protein + 1,2-didodecanoyl-sn-glycerol 3-phosphate in the cytosol. 1-tetradecanoyl-sn-glycerol 3-phosphate O-acyltransferase (n-C12:0) (EC 2.3.1.51), encoded by LF82_1672.
- 1,2-didodecanoyl-sn-glycerol 3-phosphate + H+ + CTP -> Diphosphate + CDP-1,2-didodecanoylglycerol in the cytosol. CDP-diacylglycerol synthetase (n-C12:0) (EC 2.7.7.41), encoded by LF82_0284.
- H2O + CDP-1,2-didodecanoylglycerol -> CMP + 1,2-didodecanoyl-sn-glycerol 3-phosphate + 2 H+ in the cytosol. CDP-Diacylglycerol pyrophostatase (n-C12:0) (EC 3.6.1.26), encoded by LF82_0283.
- H2O + 1,2-didodecanoyl-sn-glycerol 3-phosphate -> 1,2-Diacyl-sn-glycerol (didodecanoyl, n-C12:0) + Phosphate in the cytosol. Phosphatidate phosphatase (n-C12:0), encoded by LF82_1634.
- 1,2-Diacyl-sn-glycerol (didodecanoyl, n-C12:0) + ATP -> H+ + ADP + 1,2-didodecanoyl-sn-glycerol 3-phosphate in the cytosol. diacylglycerol kinase (n-C12:0), encoded by LF82_0471.
- CDP-1,2-didodecanoylglycerol + Glycerol 3-phosphate -> Phosphatidylglycerophosphate (didodecanoyl, n-C12:0) + CMP + H+ in the cytosol. Phosphatidylglycerol synthase (n-C12:0) (EC 2.7.8.5), encoded by LF82_1635.
- H2O + Phosphatidylglycerophosphate (didodecanoyl, n-C12:0) -> Phosphatidylglycerol (didodecanoyl, n-C12:0) + Phosphate in the cytosol. phosphatidylglycerol phosphate phosphatase (n-C14:0) (EC 3.1.3.27), encoded by LF82_1634 or LF82_1633.
- 2-Acyl-sn-glycero-3-phosphoethanolamine (n-C12:0) + Phosphatidylglycerol (didodecanoyl, n-C12:0) -> sn-Glycero-3-phosphoethanolamine + acyl phosphatidylglycerol (n-C12:0) in the cytosol. Lysophospholipase L2 (acyltransferase, 2-acyl-glycerophosphoethanolamine, n-C12:0), encoded by LF82_1670.
- H2O + sn-Glycero-3-phosphoethanolamine -> Ethanolamine + H+ + Glycerol 3-phosphate in the cytosol. Glycerophosphodiester phosphodiesterase (Glycerophosphoethanolamine) (EC 3.1.4.2, 3.1.4.46), encoded by LF82_2363.
- Tetradecanoyl-phosphate (n-C14:0) + Glycerol 3-phosphate -> Phosphate + H+ + 1-tetradecanoyl-sn-glycerol 3-phosphate in the cytosol. acyl-phosphate:glycerol-3-phosphate acyltransferase (C14:0), encoded by LF82_3217.
- 1-tetradecanoyl-sn-glycerol 3-phosphate + Myristoyl-ACP (n-C14:0ACP) -> acyl carrier protein + 1,2-ditetradecanoyl-sn-glycerol 3-phosphate in the cytosol. 1-tetradecanoyl-sn-glycerol 3-phosphate O-acyltransferase (n-C14:0) (EC 2.3.1.51), encoded by LF82_1672.
- H+ + CTP + 1,2-ditetradecanoyl-sn-glycerol 3-phosphate -> CDP-1,2-ditetradecanoylglycerol + Diphosphate in the cytosol. CDP-diacylglycerol synthetase (n-C14:0) (EC 2.7.7.41), encoded by LF82_0284.
- CDP-1,2-ditetradecanoylglycerol + H2O -> 2 H+ + 1,2-ditetradecanoyl-sn-glycerol 3-phosphate + CMP in the cytosol. CDP-Diacylglycerol pyrophostatase (n-C14:0) (EC 3.6.1.26), encoded by LF82_0283.
- H2O + 1,2-ditetradecanoyl-sn-glycerol 3-phosphate -> Phosphate + 1,2-Diacyl-sn-glycerol (ditetradecanoyl, n-C14:0) in the cytosol. Phosphatidate phosphatase (n-C14:0), encoded by LF82_1634.
- ATP + 1,2-Diacyl-sn-glycerol (ditetradecanoyl, n-C14:0) -> H+ + ADP + 1,2-ditetradecanoyl-sn-glycerol 3-phosphate in the cytosol. diacylglycerol kinase (n-C14:0), encoded by LF82_0471.
- CDP-1,2-ditetradecanoylglycerol + Glycerol 3-phosphate -> CMP + Phosphatidylglycerophosphate (ditetradecanoyl, n-C14:0) + H+ in the cytosol. Phosphatidylglycerol synthase (n-C14:0), encoded by LF82_1635.
- H2O + Phosphatidylglycerophosphate (ditetradecanoyl, n-C14:0) -> Phosphatidylglycerol (ditetradecanoyl, n-C14:0) + Phosphate in the cytosol. phosphatidylglycerol phosphate phosphatase (n-C14:0), encoded by LF82_1634 or LF82_1633.
- Phosphatidylglycerol (ditetradecanoyl, n-C14:0) + 2-Acyl-sn-glycero-3-phosphoethanolamine (n-C14:0) -> sn-Glycero-3-phosphoethanolamine + acyl phosphatidylglycerol (n-C14:0) in the cytosol. Lysophospholipase L2 (acyltransferase, 2-acyl-glycerophosphoethanolamine, n-C14:0), encoded by LF82_1670.
- Phosphatidylglycerol (ditetradecanoyl, n-C14:0) + 2-Acyl-sn-glycero-3-phosphoglycerol (n-C14:0) -> acyl phosphatidylglycerol (n-C14:0) + Glycerophosphoglycerol in the cytosol. Lysophospholipase L2 (acyltransferase, 2-acyl-glycerophosphoglycerol, n-C14:0), encoded by LF82_1670.
- H2O + Glycerophosphoglycerol -> Glycerol + H+ + Glycerol 3-phosphate in the cytosol. Glycerophosphodiester phosphodiesterase (Glycerophosphoglycerol) (EC 3.1.4.46), encoded by LF82_2363.
- Tetradecanoyl-phosphate (n-C14:1) + Glycerol 3-phosphate -> Phosphate + H+ + 1-tetradec-7-enoyl-sn-glycerol 3-phosphate in the cytosol. acyl-phosphate:glycerol-3-phosphate acyltransferase (C14:1), encoded by LF82_3217.
- cis-tetradec-7-enoyl-[acyl-carrier protein] (n-C14:1) + 1-tetradec-7-enoyl-sn-glycerol 3-phosphate -> 1,2-ditetradec-7-enoyl-sn-glycerol 3-phosphate + acyl carrier protein in the cytosol. 1-tetradec-7-enoyl-sn-glycerol 3-phosphate O-acyltransferase (n-C14:1) (EC 2.3.1.51), encoded by LF82_1672.
- 1,2-ditetradec-7-enoyl-sn-glycerol 3-phosphate + H+ + CTP -> Diphosphate + CDP-1,2-ditetradec-7-enoylglycerol in the cytosol. CDP-diacylglycerol synthetase (n-C14:1) (EC 2.7.7.41), encoded by LF82_0284.
- H2O + CDP-1,2-ditetradec-7-enoylglycerol -> 1,2-ditetradec-7-enoyl-sn-glycerol 3-phosphate + 2 H+ + CMP in the cytosol. CDP-Diacylglycerol pyrophostatase (n-C14:1) (EC 3.6.1.26), encoded by LF82_0283.
- 1,2-ditetradec-7-enoyl-sn-glycerol 3-phosphate + H2O -> Phosphate + 1,2-Diacyl-sn-glycerol (ditetradec-7-enoyl, n-C14:1) in the cytosol. Phosphatidate phosphatase (n-C14:1), encoded by LF82_1634.
- 1,2-Diacyl-sn-glycerol (ditetradec-7-enoyl, n-C14:1) + ATP -> 1,2-ditetradec-7-enoyl-sn-glycerol 3-phosphate + H+ + ADP in the cytosol. diacylglycerol kinase (n-C14:1), encoded by LF82_0471.
- CDP-1,2-ditetradec-7-enoylglycerol + Glycerol 3-phosphate -> CMP + Phosphatidylglycerophosphate (ditetradec-7-enoyl, n-C14:1) + H+ in the cytosol. Phosphatidylglycerol synthase (n-C14:1), encoded by LF82_1635.
- H2O + Phosphatidylglycerophosphate (ditetradec-7-enoyl, n-C14:1) -> Phosphate + Phosphatidylglycerol (ditetradec-7-enoyl, n-C14:1) in the cytosol. phosphatidylglycerol phosphate phosphatase (n-C14:1), encoded by LF82_1634 or LF82_1633.
- 2-Acyl-sn-glycero-3-phosphoethanolamine (n-C14:1) + Phosphatidylglycerol (ditetradec-7-enoyl, n-C14:1) -> sn-Glycero-3-phosphoethanolamine + acyl phosphatidylglycerol (n-C14:1) in the cytosol. Lysophospholipase L2 (acyltransferase, 2-acyl-glycerophosphoethanolamine, n-C14:1), encoded by LF82_1670.
- Phosphatidylglycerol (ditetradec-7-enoyl, n-C14:1) + 2-Acyl-sn-glycero-3-phosphoglycerol (n-C14:1) -> acyl phosphatidylglycerol (n-C14:1) + Glycerophosphoglycerol in the cytosol. Lysophospholipase L2 (acyltransferase, 2-acyl-glycerophosphoglycerol, n-C14:1), encoded by LF82_1670.
- L-Serine + CDP-1,2-ditetradec-7-enoylglycerol -> phosphatidylserine (ditetradec-7-enoyl, n-C14:1) + CMP + H+ in the cytosol. Phosphatidylserine syntase (n-C14:1), encoded by LF82_1758.
- phosphatidylserine (ditetradec-7-enoyl, n-C14:1) + H+ -> CO2 + phosphatidylethanolamine (ditetradec-7-enoyl, n-C14:1) in the cytosol. Phosphatidylserine decarboxylase (n-C14:1), encoded by LF82_1745.
- Hexadecanoyl-phosphate (n-C16:0) + Glycerol 3-phosphate -> 1-hexadecanoyl-sn-glycerol 3-phosphate + Phosphate + H+ in the cytosol. acyl-phosphate:glycerol-3-phosphate acyltransferase (C16:0), encoded by LF82_3217.
- 1-hexadecanoyl-sn-glycerol 3-phosphate + Palmitoyl-ACP (n-C16:0ACP) -> 1,2-dihexadecanoyl-sn-glycerol 3-phosphate + acyl carrier protein in the cytosol. 1-hexadecanoyl-sn-glycerol 3-phosphate O-acyltransferase (n-C16:0) (EC 2.3.1.51), encoded by LF82_1672.
- 1,2-dihexadecanoyl-sn-glycerol 3-phosphate + CTP + H+ -> Diphosphate + CDP-1,2-dihexadecanoylglycerol in the cytosol. CDP-diacylglycerol synthetase (n-C16:0) (EC 2.7.7.41), encoded by LF82_0284.
- H2O + CDP-1,2-dihexadecanoylglycerol -> 1,2-dihexadecanoyl-sn-glycerol 3-phosphate + CMP + 2 H+ in the cytosol. CDP-Diacylglycerol pyrophostatase (n-C16:0) (EC 3.6.1.26), encoded by LF82_0283.
- H2O + 1,2-dihexadecanoyl-sn-glycerol 3-phosphate -> Phosphate + 1,2-Diacyl-sn-glycerol (dihexadecanoyl, n-C16:0) in the cytosol. Phosphatidate phosphatase (n-C16:0) (EC 3.1.3.4), encoded by LF82_1634.
- 1,2-Diacyl-sn-glycerol (dihexadecanoyl, n-C16:0) + ATP -> H+ + ADP + 1,2-dihexadecanoyl-sn-glycerol 3-phosphate in the cytosol. diacylglycerol kinase (n-C16:0) (EC 2.7.1.107), encoded by LF82_0471.
- CDP-1,2-dihexadecanoylglycerol + Glycerol 3-phosphate -> Phosphatidylglycerophosphate (dihexadecanoyl, n-C16:0) + CMP + H+ in the cytosol. Phosphatidylglycerol synthase (n-C16:0) (EC 2.7.8.5), encoded by LF82_1635.
- H2O + Phosphatidylglycerophosphate (dihexadecanoyl, n-C16:0) -> Phosphate + Phosphatidylglycerol (dihexadecanoyl, n-C16:0) in the cytosol. phosphatidylglycerol phosphate phosphatase (n-C16:0) (EC 3.1.3.27), encoded by LF82_1633 or LF82_1634.
- 2-Acyl-sn-glycero-3-phosphoethanolamine (n-C16:0) + Phosphatidylglycerol (dihexadecanoyl, n-C16:0) -> sn-Glycero-3-phosphoethanolamine + acyl phosphatidylglycerol (n-C16:0) in the cytosol. Lysophospholipase L2 (acyltransferase, 2-acyl-glycerophosphoethanolamine, n-C16:0), encoded by LF82_1670.
- 2-Acyl-sn-glycero-3-phosphoglycerol (n-C16:0) + Phosphatidylglycerol (dihexadecanoyl, n-C16:0) -> acyl phosphatidylglycerol (n-C16:0) + Glycerophosphoglycerol in the cytosol. Lysophospholipase L2 (acyltransferase, 2-acyl-glycerophosphoglycerol, n-C16:0), encoded by LF82_1670.
- CDP-1,2-dihexadecanoylglycerol + L-Serine -> phosphatidylserine (dihexadecanoyl, n-C16:0) + CMP + H+ in the cytosol. Phosphatidylserine syntase (n-C16:0) (EC 2.7.8.8), encoded by LF82_1758.
- phosphatidylserine (dihexadecanoyl, n-C16:0) + H+ -> phosphatidylethanolamine (dihexadecanoyl, n-C16:0) + CO2 in the cytosol. Phosphatidylserine decarboxylase (n-C16:0) (EC 4.1.1.65), encoded by LF82_1745.
- Hexadecanoyl-phosphate (n-C16:1) + Glycerol 3-phosphate -> 1-hexadec-9-enoyl-sn-glycerol 3-phosphate + Phosphate + H+ in the cytosol. acyl-phosphate:glycerol-3-phosphate acyltransferase (C16:1), encoded by LF82_3217.
- cis-hexadec-9-enoyl-[acyl-carrier protein] (n-C16:1) + 1-hexadec-9-enoyl-sn-glycerol 3-phosphate -> 1,2-dihexadec-9-enoyl-sn-glycerol 3-phosphate + acyl carrier protein in the cytosol. 1-hexadec-7-enoyl-sn-glycerol 3-phosphate O-acyltransferase (n-C16:1) (EC 2.3.1.51), encoded by LF82_1672.
- H+ + 1,2-dihexadec-9-enoyl-sn-glycerol 3-phosphate + CTP -> CDP-1,2-dihexadec-9-enoylglycerol + Diphosphate in the cytosol. CDP-diacylglycerol synthetase (n-C16:1) (EC 2.7.7.41), encoded by LF82_0284.
- CDP-1,2-dihexadec-9-enoylglycerol + H2O -> CMP + 1,2-dihexadec-9-enoyl-sn-glycerol 3-phosphate + 2 H+ in the cytosol. CDP-Diacylglycerol pyrophostatase (n-C16:1) (EC 3.6.1.26), encoded by LF82_0283.
- H2O + 1,2-dihexadec-9-enoyl-sn-glycerol 3-phosphate -> Phosphate + 1,2-Diacyl-sn-glycerol (dihexadec-9-enoyl, n-C16:1) in the cytosol. Phosphatidate phosphatase (n-C16:1), encoded by LF82_1634.
- 1,2-Diacyl-sn-glycerol (dihexadec-9-enoyl, n-C16:1) + ATP -> ADP + 1,2-dihexadec-9-enoyl-sn-glycerol 3-phosphate + H+ in the cytosol. diacylglycerol kinase (n-C16:1), encoded by LF82_0471.
- CDP-1,2-dihexadec-9-enoylglycerol + Glycerol 3-phosphate -> Phosphatidylglycerophosphate (dihexadec-9-enoyl, n-C16:1) + CMP + H+ in the cytosol. Phosphatidylglycerol synthase (n-C16:1) (EC 2.7.8.5), encoded by LF82_1635.
- Phosphatidylglycerophosphate (dihexadec-9-enoyl, n-C16:1) + H2O -> Phosphatidylglycerol (dihexadec-9-enoyl, n-C16:1) + Phosphate in the cytosol. phosphatidylglycerol phosphate phosphatase (n-C16:1) (EC 3.1.3.27), encoded by LF82_1634 or LF82_1633.
- Phosphatidylglycerol (dihexadec-9-enoyl, n-C16:1) + 2 S-Adenosyl-L-methionine -> cyclopropane phosphatidylglycerol (dihexadec-9,10-cyclo-anoyl, n-C16:0 cyclo) + 2 H+ + 2 S-Adenosyl-L-homocysteine in the cytosol. cyclopropane fatty acid synthase (Phosphatidylglycerol, n-C16:0) (EC 2.1.1.79), encoded by LF82_0286.
- Phosphatidylglycerol (dihexadec-9-enoyl, n-C16:1) + 2-Acyl-sn-glycero-3-phosphoethanolamine (n-C16:1) -> sn-Glycero-3-phosphoethanolamine + acyl phosphatidylglycerol (n-C16:1) in the cytosol. Lysophospholipase L2 (acyltransferase, 2-acyl-glycerophosphoethanolamine, n-C16:1), encoded by LF82_1670.
- Phosphatidylglycerol (dihexadec-9-enoyl, n-C16:1) + 2-Acyl-sn-glycero-3-phosphoglycerol (n-C16:1) -> acyl phosphatidylglycerol (n-C16:1) + Glycerophosphoglycerol in the cytosol. Lysophospholipase L2 (acyltransferase, 2-acyl-glycerophosphoglycerol, n-C16:1), encoded by LF82_1670.
- CDP-1,2-dihexadec-9-enoylglycerol + L-Serine -> phosphatidylserine (dihexadec-9-enoyl, n-C16:1) + CMP + H+ in the cytosol. Phosphatidylserine syntase (n-C16:1) (EC 2.7.8.8), encoded by LF82_1758.
- phosphatidylserine (dihexadec-9-enoyl, n-C16:1) + H+ -> CO2 + phosphatidylethanolamine (dihexadec-9enoyl, n-C16:1) in the cytosol. Phosphatidylserine decarboxylase (n-C16:1) (EC 4.1.1.65), encoded by LF82_1745.
- 2 S-Adenosyl-L-methionine + phosphatidylethanolamine (dihexadec-9enoyl, n-C16:1) -> cyclopropane phosphatidylethanolamine (dihexadec-9,10-cyclo-anoyl, n-C16:0 cyclo) + 2 S-Adenosyl-L-homocysteine + 2 H+ in the cytosol. cyclopropane fatty acid synthase (Phosphatidylethanolamine, n-C16:0) (EC 2.1.1.79), encoded by LF82_0286.
- Octadecanoyl-phosphate (n-C18:0) + Glycerol 3-phosphate -> Phosphate + H+ + 1-octadecanoyl-sn-glycerol 3-phosphate in the cytosol. acyl-phosphate:glycerol-3-phosphate acyltransferase (C18:0), encoded by LF82_3217.
- 1-octadecanoyl-sn-glycerol 3-phosphate + Octadecanoyl-ACP (n-C18:0ACP) -> 1,2-dioctadecanoyl-sn-glycerol 3-phosphate + acyl carrier protein in the cytosol. 1-octadecanoyl-sn-glycerol 3-phosphate O-acyltransferase (n-C18:0) (EC 2.3.1.51), encoded by LF82_1672.
- 1,2-dioctadecanoyl-sn-glycerol 3-phosphate + H+ + CTP -> Diphosphate + CDP-1,2-dioctadecanoylglycerol in the cytosol. CDP-diacylglycerol synthetase (n-C18:0) (EC 2.7.7.41), encoded by LF82_0284.
- H2O + CDP-1,2-dioctadecanoylglycerol -> 1,2-dioctadecanoyl-sn-glycerol 3-phosphate + 2 H+ + CMP in the cytosol. CDP-Diacylglycerol pyrophostatase (n-C18:0) (EC 3.6.1.26), encoded by LF82_0283.
- 1,2-dioctadecanoyl-sn-glycerol 3-phosphate + H2O -> 1,2-Diacyl-sn-glycerol (dioctadecanoyl, n-C18:0) + Phosphate in the cytosol. Phosphatidate phosphatase (n-C18:0), encoded by LF82_1634.
- 1,2-Diacyl-sn-glycerol (dioctadecanoyl, n-C18:0) + ATP -> 1,2-dioctadecanoyl-sn-glycerol 3-phosphate + H+ + ADP in the cytosol. diacylglycerol kinase (n-C18:0), encoded by LF82_0471.
- CDP-1,2-dioctadecanoylglycerol + Glycerol 3-phosphate -> CMP + Phosphatidylglycerophosphate (dioctadecanoyl, n-C18:0) + H+ in the cytosol. Phosphatidylglycerol synthase (n-C18:0) (EC 2.7.8.5), encoded by LF82_1635.
- H2O + Phosphatidylglycerophosphate (dioctadecanoyl, n-C18:0) -> Phosphatidylglycerol (dioctadecanoyl, n-C18:0) + Phosphate in the cytosol. phosphatidylglycerol phosphate phosphatase (n-C18:0) (EC 3.1.3.27), encoded by LF82_1633 or LF82_1634.
- Phosphatidylglycerol (dioctadecanoyl, n-C18:0) + 2-Acyl-sn-glycero-3-phosphoethanolamine (n-C18:0) -> sn-Glycero-3-phosphoethanolamine + acyl phosphatidylglycerol (n-C18:0) in the cytosol. Lysophospholipase L2 (acyltransferase, 2-acyl-glycerophosphoethanolamine, n-C18:0), encoded by LF82_1670.
- Phosphatidylglycerol (dioctadecanoyl, n-C18:0) + 2-Acyl-sn-glycero-3-phosphoglycerol (n-C18:0) -> Glycerophosphoglycerol + acyl phosphatidylglycerol (n-C18:0) in the cytosol. Lysophospholipase L2 (acyltransferase, 2-acyl-glycerophosphoglycerol, n-C18:0), encoded by LF82_1670.
- CDP-1,2-dioctadecanoylglycerol + L-Serine -> phosphatidylserine (dioctadecanoyl, n-C18:0) + CMP + H+ in the cytosol. Phosphatidylserine syntase (n-C18:0) (EC 2.7.8.8), encoded by LF82_1758.
- H+ + phosphatidylserine (dioctadecanoyl, n-C18:0) -> CO2 + phosphatidylethanolamine (dioctadecanoyl, n-C18:0) in the cytosol. Phosphatidylserine decarboxylase (n-C18:0) (EC 4.1.1.65), encoded by LF82_1745.
- Octadecanoyl-phosphate (n-C18:1) + Glycerol 3-phosphate -> 1-octadec-11-enoyl-sn-glycerol 3-phosphate + Phosphate + H+ in the cytosol. acyl-phosphate:glycerol-3-phosphate acyltransferase (C18:1), encoded by LF82_3217.
- 1-octadec-11-enoyl-sn-glycerol 3-phosphate + cis-octadec-11-enoyl-[acyl-carrier protein] (n-C18:1) -> 1,2-dioctadec-11-enoyl-sn-glycerol 3-phosphate + acyl carrier protein in the cytosol. 1-octadec-7-enoyl-sn-glycerol 3-phosphate O-acyltransferase (n-C18:1) (EC 2.3.1.51), encoded by LF82_1672.
- 1,2-dioctadec-11-enoyl-sn-glycerol 3-phosphate + H+ + CTP -> Diphosphate + CDP-1,2-dioctadec-11-enoylglycerol in the cytosol. CDP-diacylglycerol synthetase (n-C18:1) (EC 2.7.7.41), encoded by LF82_0284.
- H2O + CDP-1,2-dioctadec-11-enoylglycerol -> 1,2-dioctadec-11-enoyl-sn-glycerol 3-phosphate + 2 H+ + CMP in the cytosol. CDP-Diacylglycerol pyrophostatase (n-C18:1) (EC 3.6.1.26), encoded by LF82_0283.
- H2O + 1,2-dioctadec-11-enoyl-sn-glycerol 3-phosphate -> Phosphate + 1,2-Diacyl-sn-glycerol (dioctadec-11-enoyl, n-C18:1) in the cytosol. Phosphatidate phosphatase (n-C18:1), encoded by LF82_1634.
- 1,2-Diacyl-sn-glycerol (dioctadec-11-enoyl, n-C18:1) + ATP -> 1,2-dioctadec-11-enoyl-sn-glycerol 3-phosphate + ADP + H+ in the cytosol. diacylglycerol kinase (n-C18:1), encoded by LF82_0471.
- CDP-1,2-dioctadec-11-enoylglycerol + Glycerol 3-phosphate -> CMP + Phosphatidylglycerophosphate (dioctadec-11-enoyl, n-C18:1) + H+ in the cytosol. Phosphatidylglycerol synthase (n-C18:1) (EC 2.7.8.5), encoded by LF82_1635.
- H2O + Phosphatidylglycerophosphate (dioctadec-11-enoyl, n-C18:1) -> Phosphatidylglycerol (dioctadec-11-enoyl, n-C18:1) + Phosphate in the cytosol. phosphatidylglycerol phosphate phosphatase (n-C18:1) (EC 3.1.3.27), encoded by LF82_1634 or LF82_1633.
- Phosphatidylglycerol (dioctadec-11-enoyl, n-C18:1) + 2 S-Adenosyl-L-methionine -> 2 S-Adenosyl-L-homocysteine + cyclopropane phosphatidylglycerol (dioctadec-11,12-cyclo-anoyl, n-C18:0 cyclo) + 2 H+ in the cytosol. cyclopropane fatty acid synthase (Phosphatidylglycerol, n-C18:0) (EC 2.1.1.79), encoded by LF82_0286.
- 2-Acyl-sn-glycero-3-phosphoethanolamine (n-C18:1) + Phosphatidylglycerol (dioctadec-11-enoyl, n-C18:1) -> acyl phosphatidylglycerol (n-C18:1) + sn-Glycero-3-phosphoethanolamine in the cytosol. Lysophospholipase L2 (acyltransferase, 2-acyl-glycerophosphoethanolamine, n-C18:1), encoded by LF82_1670.
- Phosphatidylglycerol (dioctadec-11-enoyl, n-C18:1) + 2-Acyl-sn-glycero-3-phosphoglycerol (n-C18:1) -> Glycerophosphoglycerol + acyl phosphatidylglycerol (n-C18:1) in the cytosol. Lysophospholipase L2 (acyltransferase, 2-acyl-glycerophosphoglycerol, n-C18:1), encoded by LF82_1670.
- CDP-1,2-dioctadec-11-enoylglycerol + L-Serine -> phosphatidylserine (dioctadec-11-enoyl, n-C18:1) + CMP + H+ in the cytosol. Phosphatidylserine syntase (n-C18:1) (EC 2.7.8.8), encoded by LF82_1758.
- H+ + phosphatidylserine (dioctadec-11-enoyl, n-C18:1) -> CO2 + phosphatidylethanolamine (dioctadec-11-enoyl, n-C18:1) in the cytosol. Phosphatidylserine decarboxylase (n-C18:1) (EC 4.1.1.65), encoded by LF82_1745.
- phosphatidylethanolamine (dioctadec-11-enoyl, n-C18:1) + 2 S-Adenosyl-L-methionine -> 2 S-Adenosyl-L-homocysteine + 2 H+ + cyclopropane phosphatidylethanolamine (dioctadec-11,12-cyclo-anoyl, n-C18:0 cyclo) in the cytosol. cyclopropane fatty acid synthase (Phosphatidylethanolamine, n-C18:0) (EC 2.1.1.79), encoded by LF82_0286.
- Glycerol 3-phosphate + Dodecanoyl-ACP (n-C12:0ACP) -> 1-dodecanoyl-sn-glycerol 3-phosphate + acyl carrier protein in the cytosol. glycerol-3-phosphate acyltransferase (C12:0) (EC 2.3.1.15), encoded by LF82_0021 and LF82_1671.
- Glycerol 3-phosphate + Myristoyl-ACP (n-C14:0ACP) -> acyl carrier protein + 1-tetradecanoyl-sn-glycerol 3-phosphate in the cytosol. glycerol-3-phosphate acyltransferase (C14:0) (EC 2.3.1.15), encoded by LF82_0021 and LF82_1671.
- cis-tetradec-7-enoyl-[acyl-carrier protein] (n-C14:1) + Glycerol 3-phosphate -> acyl carrier protein + 1-tetradec-7-enoyl-sn-glycerol 3-phosphate in the cytosol. glycerol-3-phosphate acyltransferase (C14:1) (EC 2.3.1.15), encoded by LF82_0021 and LF82_1671.
- Glycerol 3-phosphate + Palmitoyl-ACP (n-C16:0ACP) -> 1-hexadecanoyl-sn-glycerol 3-phosphate + acyl carrier protein in the cytosol. glycerol-3-phosphate acyltransferase (C16:0) (EC 2.3.1.15), encoded by LF82_0021 and LF82_1671.
- cis-hexadec-9-enoyl-[acyl-carrier protein] (n-C16:1) + Glycerol 3-phosphate -> acyl carrier protein + 1-hexadec-9-enoyl-sn-glycerol 3-phosphate in the cytosol. glycerol-3-phosphate acyltransferase (C16:1) (EC 2.3.1.15), encoded by LF82_0021 and LF82_1671.
- Octadecanoyl-ACP (n-C18:0ACP) + Glycerol 3-phosphate -> acyl carrier protein + 1-octadecanoyl-sn-glycerol 3-phosphate in the cytosol. glycerol-3-phosphate acyltransferase (C18:0) (EC 2.3.1.15), encoded by LF82_0021 and LF82_1671.
- cis-octadec-11-enoyl-[acyl-carrier protein] (n-C18:1) + Glycerol 3-phosphate -> 1-octadec-11-enoyl-sn-glycerol 3-phosphate + acyl carrier protein in the cytosol. glycerol-3-phosphate acyltransferase (C18:1) (EC 2.3.1.15), encoded by LF82_0021 and LF82_1671.
- CDP-1,2-ditetradecanoylglycerol + L-Serine -> CMP + phosphatidylserine (ditetradecanoyl, n-C14:0) + H+ in the cytosol. Phosphatidylserine syntase (n-C14:0), encoded by LF82_1758.
- H+ + phosphatidylserine (ditetradecanoyl, n-C14:0) -> phosphatidylethanolamine (ditetradecanoyl, n-C14:0) + CO2 in the cytosol. Phosphatidylserine decarboxylase (n-C14:0), encoded by LF82_1745.
- 2-Acyl-sn-glycero-3-phosphoglycerol (n-C12:0) + Phosphatidylglycerol (didodecanoyl, n-C12:0) -> acyl phosphatidylglycerol (n-C12:0) + Glycerophosphoglycerol in the cytosol. Lysophospholipase L2 (acyltransferase, 2-acyl-glycerophosphoglycerol, n-C12:0), encoded by LF82_1670.
- L-Serine + CDP-1,2-didodecanoylglycerol -> phosphatidylserine (didodecanoyl, n-C12:0) + CMP + H+ in the cytosol. Phosphatidylserine syntase (n-C12:0) (EC 2.7.8.8), encoded by LF82_1758.
- H+ + phosphatidylserine (didodecanoyl, n-C12:0) -> CO2 + phosphatidylethanolamine (didodecanoyl, n-C12:0) in the cytosol. Phosphatidylserine decarboxylase (n-C12:0) (EC 4.1.1.65), encoded by LF82_1745.
- H2O + Dodecanoly-phosphate (n-C12:0) -> Dodecanoate (n-C12:0) + Phosphate + 2 H+ in the cytosol. acylphosphatase (C12:0), encoded by LF82_2697.
- Dodecanoate (n-C12:0) + 2-Acyl-sn-glycero-3-phosphoethanolamine (n-C12:0) + ATP -> AMP + phosphatidylethanolamine (didodecanoyl, n-C12:0) + Diphosphate in the cytosol. 2-acyl-glycerophospho-ethanolamine acyltransferase (n-C12:0), encoded by LF82_0005.
- 2-Acyl-sn-glycero-3-phosphoglycerol (n-C12:0) + Dodecanoate (n-C12:0) + ATP -> AMP + Diphosphate + Phosphatidylglycerol (didodecanoyl, n-C12:0) in the cytosol. 2-acyl-glycerophospho-glycerol acyltransferase (n-C12:0), encoded by LF82_0005.
- Phosphate + H+ + Myristoyl-ACP (n-C14:0ACP) -> Tetradecanoyl-phosphate (n-C14:0) + acyl carrier protein in the cytosol. acyl-(acyl carrier protein):phosphate acyltransferase (C14:0), encoded by LF82_0021 and LF82_1673.
- H2O + Tetradecanoyl-phosphate (n-C14:0) -> Phosphate + 2 H+ + tetradecanoate (n-C14:0) in the cytosol. acylphosphatase (C14:0), encoded by LF82_2697.
- ATP + 2-Acyl-sn-glycero-3-phosphoethanolamine (n-C14:0) + tetradecanoate (n-C14:0) -> phosphatidylethanolamine (ditetradecanoyl, n-C14:0) + AMP + Diphosphate in the cytosol. 2-acyl-glycerophospho-ethanolamine acyltransferase (n-C14:0), encoded by LF82_0005.
- tetradecanoate (n-C14:0) + 2-Acyl-sn-glycero-3-phosphoglycerol (n-C14:0) + ATP -> Phosphatidylglycerol (ditetradecanoyl, n-C14:0) + AMP + Diphosphate in the cytosol. 2-acyl-glycerophospho-glycerol acyltransferase (n-C14:0), encoded by LF82_0005.
- cis-tetradec-7-enoyl-[acyl-carrier protein] (n-C14:1) + Phosphate + H+ -> acyl carrier protein + Tetradecanoyl-phosphate (n-C14:1) in the cytosol. acyl-(acyl carrier protein):phosphate acyltransferase (C14:1), encoded by LF82_0021 and LF82_1673.
- H2O + Tetradecanoyl-phosphate (n-C14:1) -> Phosphate + 2 H+ + tetradecenoate (n-C14:1) in the cytosol. acylphosphatase (C14:1), encoded by LF82_2697.
- ATP + 2-Acyl-sn-glycero-3-phosphoethanolamine (n-C14:1) + tetradecenoate (n-C14:1) -> AMP + Diphosphate + phosphatidylethanolamine (ditetradec-7-enoyl, n-C14:1) in the cytosol. 2-acyl-glycerophospho-ethanolamine acyltransferase (n-C14:1), encoded by LF82_0005.
- tetradecenoate (n-C14:1) + ATP + 2-Acyl-sn-glycero-3-phosphoglycerol (n-C14:1) -> AMP + Diphosphate + Phosphatidylglycerol (ditetradec-7-enoyl, n-C14:1) in the cytosol. 2-acyl-glycerophospho-glycerol acyltransferase (n-C14:1), encoded by LF82_0005.
- Phosphate + H+ + Palmitoyl-ACP (n-C16:0ACP) -> acyl carrier protein + Hexadecanoyl-phosphate (n-C16:0) in the cytosol. acyl-(acyl carrier protein):phosphate acyltransferase (C16:0), encoded by LF82_0021 and LF82_1673.
- H2O + Hexadecanoyl-phosphate (n-C16:0) -> Phosphate + 2 H+ + Hexadecanoate (n-C16:0) in the cytosol. acylphosphatase (C16:0), encoded by LF82_2697.
- 2-Acyl-sn-glycero-3-phosphoethanolamine (n-C16:0) + ATP + Hexadecanoate (n-C16:0) -> AMP + Diphosphate + phosphatidylethanolamine (dihexadecanoyl, n-C16:0) in the cytosol. 2-acyl-glycerophospho-ethanolamine acyltransferase (n-C16:0) (EC 2.3.1.40), encoded by LF82_0005.
- 2-Acyl-sn-glycero-3-phosphoglycerol (n-C16:0) + Hexadecanoate (n-C16:0) + ATP -> AMP + Diphosphate + Phosphatidylglycerol (dihexadecanoyl, n-C16:0) in the cytosol. 2-acyl-glycerophospho-glycerol acyltransferase (n-C16:0), encoded by LF82_0005.
- cis-hexadec-9-enoyl-[acyl-carrier protein] (n-C16:1) + Phosphate + H+ -> Hexadecanoyl-phosphate (n-C16:1) + acyl carrier protein in the cytosol. acyl-(acyl carrier protein):phosphate acyltransferase (C16:1), encoded by LF82_0021 and LF82_1673.
- Hexadecanoyl-phosphate (n-C16:1) + H2O -> Hexadecenoate (n-C16:1) + Phosphate + 2 H+ in the cytosol. acylphosphatase (C16:1), encoded by LF82_2697.
- Hexadecenoate (n-C16:1) + ATP + 2-Acyl-sn-glycero-3-phosphoethanolamine (n-C16:1) -> AMP + phosphatidylethanolamine (dihexadec-9enoyl, n-C16:1) + Diphosphate in the cytosol. 2-acyl-glycerophospho-ethanolamine acyltransferase (n-C16:1), encoded by LF82_0005.
- Hexadecenoate (n-C16:1) + ATP + 2-Acyl-sn-glycero-3-phosphoglycerol (n-C16:1) -> AMP + Phosphatidylglycerol (dihexadec-9-enoyl, n-C16:1) + Diphosphate in the cytosol. 2-acyl-glycerophospho-glycerol acyltransferase (n-C16:1), encoded by LF82_0005.
- Phosphate + H+ + Octadecanoyl-ACP (n-C18:0ACP) -> acyl carrier protein + Octadecanoyl-phosphate (n-C18:0) in the cytosol. acyl-(acyl carrier protein):phosphate acyltransferase (C18:0), encoded by LF82_0021 and LF82_1673.
- H2O + Octadecanoyl-phosphate (n-C18:0) -> Phosphate + 2 H+ + octadecanoate (n-C18:0) in the cytosol. acylphosphatase (C18:0), encoded by LF82_2697.
- octadecanoate (n-C18:0) + ATP + 2-Acyl-sn-glycero-3-phosphoethanolamine (n-C18:0) -> AMP + phosphatidylethanolamine (dioctadecanoyl, n-C18:0) + Diphosphate in the cytosol. 2-acyl-glycerophospho-ethanolamine acyltransferase (n-C18:0) (EC 2.3.1.40), encoded by LF82_0005.
- ATP + 2-Acyl-sn-glycero-3-phosphoglycerol (n-C18:0) + octadecanoate (n-C18:0) -> Phosphatidylglycerol (dioctadecanoyl, n-C18:0) + AMP + Diphosphate in the cytosol. 2-acyl-glycerophospho-glycerol acyltransferase (n-C18:0), encoded by LF82_0005.
- cis-octadec-11-enoyl-[acyl-carrier protein] (n-C18:1) + H+ + Phosphate -> acyl carrier protein + Octadecanoyl-phosphate (n-C18:1) in the cytosol. acyl-(acyl carrier protein):phosphate acyltransferase (C18:1), encoded by LF82_0021 and LF82_1673.
- H2O + Octadecanoyl-phosphate (n-C18:1) -> Phosphate + 2 H+ + octadecenoate (n-C18:1) in the cytosol. acylphosphatase (C18:1), encoded by LF82_2697.
- 2-Acyl-sn-glycero-3-phosphoethanolamine (n-C18:1) + ATP + octadecenoate (n-C18:1) -> AMP + Diphosphate + phosphatidylethanolamine (dioctadec-11-enoyl, n-C18:1) in the cytosol. 2-acyl-glycerophospho-ethanolamine acyltransferase (n-C18:1), encoded by LF82_0005.